SRR9275369.asm1 (Gibbons-Lab/2021_microbiome_course_data): Murein Recycling
Organism: an organism or community that the file does not name
22 reactions and 9 genes.
The model file names no subsystems; reactions are grouped by the subsystem or pathway that their identifiers have in BiGG, VMH, KEGG or MetaCyc, so a group may be only a fragment of its pathway.

- D-Alanyl-D-alanine + H2O => 2 D-Alanine in the cytosol. D-alanine-D-alanine dipeptidase (EC 3.4.13.22), encoded by k141_42_71. Rhea 20661, 20662; KEGG R07651; MetaNetX MNXR95675.
- L-alanine-L-glutamate + H2O => L-Alanine + L-Glutamate in the cytosol. L-alanyl-gamma-L-glutamate peptidase (EC 3.4.13.18), no gene assigned. Rhea 29335, 29336; MetaNetX MNXR101011.
- H2O + Two disacharide linked murein units, tripeptide crosslinked tetrapeptide (A2pm->D-ala) (middle of chain) => Two linked disacharide tetrapeptide and tripeptide murein units (uncrosslinked, middle of chain) in the periplasm. Murein D,D-endopeptidase (murein3px4p) (periplasm), no gene assigned. MetaNetX MNXR101435.
- Two linked disacharide tetrapeptide and tripeptide murein units (uncrosslinked, middle of chain) => N-Acetyl-D-glucosamine(anhydrous)N-Acetylmuramyl-tripeptide + N-Acetyl-D-glucosamine(anhydrous)N-Acetylmuramyl-tetrapeptide in the periplasm. Murein lytic transglycosylase (murein4p3p) (periplasm), no gene assigned. MetaNetX MNXR143246.
- N-Acetyl-D-glucosamine(anhydrous)N-Acetylmuramyl-tripeptide + H2O => L-alanine-D-glutamate-meso-2,6-diaminoheptanedioate + N-Acetyl-D-glucosamine(anhydrous)N-Acetylmuramic acid in the periplasm. N-Acetyl-D-glucosamine(anhydrous)N-Acetylmuramyl-tripeptide amidase (periplasm), no gene assigned. MetaNetX MNXR95543.
- L-alanine-D-glutamate-meso-2,6-diaminoheptanedioate [periplasm] + ATP [cytosol] + H2O [cytosol] => L-alanine-D-glutamate-meso-2,6-diaminoheptanedioate [cytosol] + ADP [cytosol] + H+ [cytosol] + Phosphate [cytosol]. Tripeptide (LalaDgluMdap) transport via ABC system (periplasm), encoded by k141_24_21 or (k141_24_21 and k141_24_52 and k141_51_228) or (k141_24_21 and k141_51_227 and k141_51_228) or (k141_24_52 and k141_24_54 and k141_51_228) or (k141_24_52 and k141_51_228 and k141_51_230). MetaNetX MNXR94970.
- L-alanine-D-glutamate-meso-2,6-diaminoheptanedioate + ATP + UDP-N-acetylmuramate => ADP + H+ + Phosphate + UDP-N-acetylmuramoyl-L-alanyl-D-gamma-glutamyl-meso-2,6-diaminopimelate in the cytosol. UDP-N-acetylmuramate:L-alanyl-gamma-D-glutamyl-meso-diaminopimelate ligase, encoded by k141_24_13. MetaNetX MNXR143440.
- N-Acetyl-D-glucosamine(anhydrous)N-Acetylmuramic acid [periplasm] + H+ [periplasm] => N-Acetyl-D-glucosamine(anhydrous)N-Acetylmuramic acid [cytosol] + H+ [cytosol]. GlcNAc-anhMurNAc transport in via proton symport (periplasm), no gene assigned. MetaNetX MNXR95555.
- N-Acetyl-D-glucosamine(anhydrous)N-Acetylmuramic acid + H2O => N-Acetyl-D-glucosamine + 1,6-anhydrous-N-Acetylmuramate in the cytosol. N-Acetyl-D-glucosamine(anhydrous)N-Acetylmuramyl beta -1,4-N-acetylglucosaminidase, encoded by k141_56_30. MetaNetX MNXR95550.
- N-Acetyl-D-glucosamine + ATP => N-Acetyl-D-glucosamine 6-phosphate + ADP + H+ in the cytosol. N-acetylglucosamine kinase (EC 2.7.1.59), no gene assigned. Rhea 17417, 17418; KEGG R01201; MetaNetX MNXR95249.
- 1,6-anhydrous-N-Acetylmuramate + ATP + H2O => N-acetylmuramate 6-phosphate + ADP + H+ in the cytosol. 1,6-anhydrous-N-Acetylmuramate kinase, no gene assigned. MetaNetX MNXR95840.
- N-Acetyl-D-glucosamine(anhydrous)N-Acetylmuramyl-tripeptide [periplasm] + H+ [periplasm] => N-Acetyl-D-glucosamine(anhydrous)N-Acetylmuramyl-tripeptide [cytosol] + H+ [cytosol]. GlcNAc-anhMurNAc tripeptide transport in via proton symport (periplasm), no gene assigned. MetaNetX MNXR95545.
- N-Acetyl-D-glucosamine(anhydrous)N-Acetylmuramyl-tripeptide + H2O => N-Acetyl-D-glucosamine + 1,6-anhydrous-N-Acetylmuramyl-tripeptide in the cytosol. N-Acetyl-D-glucosamine(anhydrous)N-Acetylmuramyl-tripeptide beta -1,4-N-acetylglucosaminidase, encoded by k141_56_30. MetaNetX MNXR95544.
- 1,6-anhydrous-N-Acetylmuramyl-tripeptide + H2O => L-alanine-D-glutamate-meso-2,6-diaminoheptanedioate + 1,6-anhydrous-N-Acetylmuramate in the cytosol. Anhydrous-N-Acetylmuramyl-tripeptide amidase, no gene assigned. MetaNetX MNXR95792.
- N-Acetyl-D-glucosamine(anhydrous)N-Acetylmuramyl-tetrapeptide + H2O => L-alanine-D-glutamate-meso-2,6-diaminoheptanedioate-D-alanine + N-Acetyl-D-glucosamine(anhydrous)N-Acetylmuramic acid in the periplasm. N-Acetyl-D-glucosamine(anhydrous)N-Acetylmuramyl-tetrapeptide amidase (periplasm), no gene assigned. MetaNetX MNXR95546.
- L-alanine-D-glutamate-meso-2,6-diaminoheptanedioate-D-alanine [periplasm] + ATP [cytosol] + H2O [cytosol] => L-alanine-D-glutamate-meso-2,6-diaminoheptanedioate-D-alanine [cytosol] + ADP [cytosol] + H+ [cytosol] + Phosphate [cytosol]. Tetrapeptide (LalaDgluMdapDala) transport via ABC system (periplasm), encoded by k141_24_21 or (k141_24_21 and k141_24_52 and k141_51_228) or (k141_24_21 and k141_51_227 and k141_51_228) or (k141_24_52 and k141_24_54 and k141_51_228) or (k141_24_52 and k141_51_228 and k141_51_230). MetaNetX MNXR95050.
- L-alanine-D-glutamate-meso-2,6-diaminoheptanedioate-D-alanine + ATP + UDP-N-acetylmuramate => ADP + H+ + Phosphate + UDP-N-acetylmuramoyl-L-alanyl-D-gamma-glutamyl-meso-2,6-diaminopimelate-D-alanine in the cytosol. UDP-N-acetylmuramate:L-alanyl-gamma-D-glutamyl-meso-diaminopimelate-D-alanine ligase, encoded by k141_24_13. MetaNetX MNXR143441.
- H2O + UDP-N-acetylmuramoyl-L-alanyl-D-gamma-glutamyl-meso-2,6-diaminopimelate-D-alanine => D-Alanine + UDP-N-acetylmuramoyl-L-alanyl-D-gamma-glutamyl-meso-2,6-diaminopimelate in the cytosol. UDP-N-acetylmuramoyl-L-alanyl-D-gamma-glutamyl-meso-2,6-diaminopimelate-D-alanine L,D-carboxypeptidase, no gene assigned. MetaNetX MNXR105116.
- N-Acetyl-D-glucosamine(anhydrous)N-Acetylmuramyl-tetrapeptide [periplasm] + H+ [periplasm] => N-Acetyl-D-glucosamine(anhydrous)N-Acetylmuramyl-tetrapeptide [cytosol] + H+ [cytosol]. GlcNAc-anhMurNAc tetrapeptide transport in via proton symport (periplasm), no gene assigned. MetaNetX MNXR95549.
- N-Acetyl-D-glucosamine(anhydrous)N-Acetylmuramyl-tetrapeptide + H2O => N-Acetyl-D-glucosamine + 1,6-anhydrous-N-Acetylmuramyl-tetrapeptide in the cytosol. N-Acetyl-D-glucosamine(anhydrous)N-Acetylmuramyl-tetrapeptide beta -1,4-N-acetylglucosaminidase, encoded by k141_56_30. MetaNetX MNXR95548.
- 1,6-anhydrous-N-Acetylmuramyl-tetrapeptide + H2O => L-alanine-D-glutamate-meso-2,6-diaminoheptanedioate-D-alanine + 1,6-anhydrous-N-Acetylmuramate in the cytosol. Anhydrous-N-Acetylmuramyl-tetrapeptide amidase, no gene assigned. MetaNetX MNXR95793.
- H2O + Two disacharide linked murein units, pentapeptide corsslinked tripeptide (A2pm->A2pm) (middle of chain) => Two linked disacharide pentapeptide and tripeptide murein units (uncrosslinked, middle of chain) in the periplasm. Murein L,D-endopeptidase (murein5px3p) (periplasm), no gene assigned. MetaNetX MNXR143243.

Genes: k141_24_21, k141_24_52, k141_51_228, k141_51_227, k141_24_54, k141_51_230, k141_56_30, k141_42_71, k141_24_13